A KEGG organism pathway
Organism: Paenilisteria weihenstephanensis (Prokaryotes > Bacteria > Bacilli > Paenilisteria)
Genes are placed on KEGG's reference pathway by orthology. The organism may not use every step.

## Reaction sequence 1
(1) Pyruvate => (S)-2-Acetolactate. (S)-2-Acetolactate + CO2 <=> 2 Pyruvate (R00226, EC 2.2.1.6). Catalysed by acetolactate synthase I/II/III large subunit: UE46_04360, UE46_06585; acetolactate synthase I/III small subunit: UE46_06580.
(2) (S)-2-Acetolactate <=> 3-Hydroxy-3-methyl-2-oxobutanoic acid (R05071, EC 1.1.1.86). Catalysed by ketol-acid reductoisomerase: UE46_06575.
(3) 3-Hydroxy-3-methyl-2-oxobutanoic acid => (R)-2,3-Dihydroxy-3-methylbutanoate. (R)-2,3-Dihydroxy-3-methylbutanoate + NADP+ <=> 3-Hydroxy-3-methyl-2-oxobutanoic acid + NADPH + H+ (R04440, EC 1.1.1.86). Catalysed by ketol-acid reductoisomerase: UE46_06575.
* Alternative to steps 2-3: (S)-2-Acetolactate => (R)-2,3-Dihydroxy-3-methylbutanoate. (R)-2,3-Dihydroxy-3-methylbutanoate + NADP+ <=> (S)-2-Acetolactate + NADPH + H+ (R04439, EC 1.1.1.86). Catalysed by ketol-acid reductoisomerase: UE46_06575.
(4) (R)-2,3-Dihydroxy-3-methylbutanoate => 3-Methyl-2-oxobutanoic acid. (R)-2,3-Dihydroxy-3-methylbutanoate <=> 3-Methyl-2-oxobutanoic acid + H2O (R04441, EC 4.2.1.9). Catalysed by dihydroxy-acid dehydratase: UE46_06590.
(5) 3-Methyl-2-oxobutanoic acid <=> L-Valine. L-Valine + 2-Oxoglutarate <=> 3-Methyl-2-oxobutanoic acid + L-Glutamate (R01214, EC 2.6.1.42). Catalysed by branched-chain amino acid aminotransferase: UE46_05615.
(6) New starting compound: 2-Oxobutanoate => (S)-2-Aceto-2-hydroxybutanoate. Pyruvate + 2-Oxobutanoate <=> (S)-2-Aceto-2-hydroxybutanoate + CO2 (R08648, EC 2.2.1.6). Catalysed by acetolactate synthase I/II/III large subunit: UE46_04360, UE46_06585; acetolactate synthase I/III small subunit: UE46_06580.
(7) (S)-2-Aceto-2-hydroxybutanoate <=> (R)-3-Hydroxy-3-methyl-2-oxopentanoate (R05069, EC 1.1.1.86). Catalysed by ketol-acid reductoisomerase: UE46_06575.
(8) (R)-3-Hydroxy-3-methyl-2-oxopentanoate => (R)-2,3-Dihydroxy-3-methylpentanoate. (R)-2,3-Dihydroxy-3-methylpentanoate + NADP+ <=> (R)-3-Hydroxy-3-methyl-2-oxopentanoate + NADPH + H+ (R05068, EC 1.1.1.86). Catalysed by ketol-acid reductoisomerase: UE46_06575.
(9) (R)-2,3-Dihydroxy-3-methylpentanoate => (S)-3-Methyl-2-oxopentanoic acid. (R)-2,3-Dihydroxy-3-methylpentanoate <=> (S)-3-Methyl-2-oxopentanoic acid + H2O (R05070, EC 4.2.1.9). Catalysed by dihydroxy-acid dehydratase: UE46_06590.
(10) (S)-3-Methyl-2-oxopentanoic acid <=> L-Isoleucine. L-Isoleucine + 2-Oxoglutarate <=> (S)-3-Methyl-2-oxopentanoic acid + L-Glutamate (R02199, EC 2.6.1.42). Catalysed by branched-chain amino acid aminotransferase: UE46_05615.

## Reaction sequence 2
(1) L-Aspartate => 4-Phospho-L-aspartate. ATP + L-Aspartate <=> ADP + 4-Phospho-L-aspartate (R00480, EC 2.7.2.4). Catalysed by aspartate kinase: UE46_04675, UE46_07800, UE46_08880.
(2) 4-Phospho-L-aspartate => L-Aspartate 4-semialdehyde. L-Aspartate 4-semialdehyde + Orthophosphate + NADP+ <=> 4-Phospho-L-aspartate + NADPH + H+ (R02291, EC 1.2.1.11). Catalysed by aspartate-semialdehyde dehydrogenase: UE46_08885.
(3) L-Aspartate 4-semialdehyde => (2S,4S)-4-Hydroxy-2,3,4,5-tetrahydrodipicolinate. L-Aspartate 4-semialdehyde + Pyruvate <=> (2S,4S)-4-Hydroxy-2,3,4,5-tetrahydrodipicolinate + H2O (R10147, EC 4.3.3.7). Catalysed by 4-hydroxy-tetrahydrodipicolinate synthase: UE46_08875.
(4) (2S,4S)-4-Hydroxy-2,3,4,5-tetrahydrodipicolinate => 2,3,4,5-Tetrahydrodipicolinate. 2,3,4,5-Tetrahydrodipicolinate + NAD+ + H2O <=> (2S,4S)-4-Hydroxy-2,3,4,5-tetrahydrodipicolinate + NADH + H+ (R04198, EC 1.17.1.8). Catalysed by 4-hydroxy-tetrahydrodipicolinate reductase: UE46_06965. Alternatively: 2,3,4,5-Tetrahydrodipicolinate + NADP+ + H2O <=> (2S,4S)-4-Hydroxy-2,3,4,5-tetrahydrodipicolinate + NADPH + H+ (R04199, EC 1.17.1.8). Catalysed by 4-hydroxy-tetrahydrodipicolinate reductase: UE46_06965.
(5) 2,3,4,5-Tetrahydrodipicolinate => N-Acetyl-L-2-amino-6-oxopimelate. 2,3,4,5-Tetrahydrodipicolinate + Acetyl-CoA + H2O <=> N-Acetyl-L-2-amino-6-oxopimelate + CoA (R04364, EC 2.3.1.89). Catalysed by tetrahydrodipicolinate N-acetyltransferase: UE46_12140.
(6) N-Acetyl-L-2-amino-6-oxopimelate => N6-Acetyl-LL-2,6-diaminoheptanedioate. N6-Acetyl-LL-2,6-diaminoheptanedioate + 2-Oxoglutarate <=> N-Acetyl-L-2-amino-6-oxopimelate + L-Glutamate (R04467, EC 2.6.1.-). Catalysed by aminotransferase: UE46_12170.
(7) N6-Acetyl-LL-2,6-diaminoheptanedioate => LL-2,6-Diaminoheptanedioate. N6-Acetyl-LL-2,6-diaminoheptanedioate + H2O <=> Acetate + LL-2,6-Diaminoheptanedioate (R02733, EC 3.5.1.47). Catalysed by N-acetyldiaminopimelate deacetylase: UE46_12135.
(8) LL-2,6-Diaminoheptanedioate <=> meso-2,6-Diaminoheptanedioate (R02735, EC 5.1.1.7). Catalysed by diaminopimelate epimerase: UE46_06530.
(9) meso-2,6-Diaminoheptanedioate => L-Lysine. meso-2,6-Diaminoheptanedioate <=> L-Lysine + CO2 (R00451, EC 4.1.1.20). Catalysed by diaminopimelate decarboxylase: UE46_06725.

## Reaction sequence 3 (genes listed for only part of it)
(1) L-Aspartate => 4-Phospho-L-aspartate. Reaction R00480 (UE46_04675, UE46_07800, UE46_08880), as in step 1 of reaction sequence 2.
(2) 4-Phospho-L-aspartate => L-Aspartate 4-semialdehyde. Reaction R02291 (UE46_08885), as in step 2 of reaction sequence 2.
(3) L-Aspartate 4-semialdehyde => L-Homoserine. L-Homoserine + NAD+ <=> L-Aspartate 4-semialdehyde + NADH + H+ (R01773, EC 1.1.1.3). Catalysed by homoserine dehydrogenase: UE46_02395. Alternatively: L-Homoserine + NADP+ <=> L-Aspartate 4-semialdehyde + NADPH + H+ (R01775, EC 1.1.1.3). Catalysed by homoserine dehydrogenase: UE46_02395.
(4) L-Homoserine => O-Succinyl-L-homoserine. Succinyl-CoA + L-Homoserine <=> CoA + O-Succinyl-L-homoserine (R01777, EC 2.3.1.46). Catalysed by homoserine O-acetyltransferase/O-succinyltransferase: UE46_03810.
(5) O-Succinyl-L-homoserine => L-Cystathionine. O-Succinyl-L-homoserine + L-Cysteine <=> L-Cystathionine + Succinate (R03260, EC 2.5.1.48). Catalysed by cystathionine gamma-synthase: UE46_10350.
(6) From the product of step 3: L-Homoserine => O-Phospho-L-homoserine. ATP + L-Homoserine <=> ADP + O-Phospho-L-homoserine (R01771, EC 2.7.1.39). Catalysed by homoserine kinase: UE46_02405.
(7) O-Phospho-L-homoserine => L-Cystathionine. Reaction R13363. No gene is listed for this step.
(8) L-Cystathionine => L-Homocysteine. L-Cystathionine + H2O <=> L-Homocysteine + Ammonia + Pyruvate (R01286, EC 4.4.1.13). Catalysed by cysteine-S-conjugate beta-lyase: UE46_10345; cysteine-S-conjugate beta-lyase: UE46_02950, UE46_14505.
(9) L-Homocysteine => L-Methionine. 5-Methyltetrahydrofolate + L-Homocysteine <=> Tetrahydrofolate + L-Methionine (R00946, EC 2.1.1.13). Catalysed by methionine synthase / methylenetetrahydrofolate reductase (NADH): UE46_10340. Alternatively: 5-Methyltetrahydropteroyltri-L-glutamate + L-Homocysteine <=> Tetrahydropteroyltri-L-glutamate + L-Methionine (R04405, EC 2.1.1.14). Catalysed by 5-methyltetrahydropteroyltriglutamate--homocysteine methyltransferase: UE46_10355.

## Reaction sequence 4
(1) 5-Phospho-alpha-D-ribose 1-diphosphate => 1-(5-Phospho-D-ribosyl)-ATP. 1-(5-Phospho-D-ribosyl)-ATP + Diphosphate <=> ATP + 5-Phospho-alpha-D-ribose 1-diphosphate (R01071, EC 2.4.2.17). Catalysed by ATP phosphoribosyltransferase: UE46_13615; ATP phosphoribosyltransferase regulatory subunit: UE46_13610.
(2) 1-(5-Phospho-D-ribosyl)-ATP => Phosphoribosyl-AMP. 1-(5-Phospho-D-ribosyl)-ATP + H2O <=> Phosphoribosyl-AMP + Diphosphate (R04035, EC 3.6.1.31). Catalysed by phosphoribosyl-ATP pyrophosphohydrolase: UE46_13650.
(3) Phosphoribosyl-AMP => 5-(5-Phospho-D-ribosylaminoformimino)-1-(5-phosphoribosyl)-imidazole-4-carboxamide. Phosphoribosyl-AMP + H2O <=> 5-(5-Phospho-D-ribosylaminoformimino)-1-(5-phosphoribosyl)-imidazole-4-carboxamide (R04037, EC 3.5.4.19). Catalysed by phosphoribosyl-AMP cyclohydrolase: UE46_13645.
(4) 5-(5-Phospho-D-ribosylaminoformimino)-1-(5-phosphoribosyl)-imidazole-4-carboxamide <=> N-(5'-Phospho-D-1'-ribulosylformimino)-5-amino-1-(5''-phospho-D-ribosyl)-4-imidazolecarboxamide (R04640, EC 5.3.1.16). Catalysed by phosphoribosylformimino-5-aminoimidazole carboxamide ribotide isomerase: UE46_13635.
(5) N-(5'-Phospho-D-1'-ribulosylformimino)-5-amino-1-(5''-phospho-D-ribosyl)-4-imidazolecarboxamide => D-erythro-1-(Imidazol-4-yl)glycerol 3-phosphate. N-(5'-Phospho-D-1'-ribulosylformimino)-5-amino-1-(5''-phospho-D-ribosyl)-4-imidazolecarboxamide + L-Glutamine <=> D-erythro-1-(Imidazol-4-yl)glycerol 3-phosphate + 1-(5'-Phosphoribosyl)-5-amino-4-imidazolecarboxamide + L-Glutamate (R04558, EC 4.3.2.10). Catalysed by imidazole glycerol-phosphate synthase subunit HisF: UE46_13640; imidazole glycerol-phosphate synthase subunit HisH: hisH (UE46_13630).
(6) D-erythro-1-(Imidazol-4-yl)glycerol 3-phosphate => 3-(Imidazol-4-yl)-2-oxopropyl phosphate. D-erythro-1-(Imidazol-4-yl)glycerol 3-phosphate <=> 3-(Imidazol-4-yl)-2-oxopropyl phosphate + H2O (R03457, EC 4.2.1.19). Catalysed by imidazoleglycerol-phosphate dehydratase: hisB (UE46_13625).
(7) 3-(Imidazol-4-yl)-2-oxopropyl phosphate => L-Histidinol phosphate. L-Histidinol phosphate + 2-Oxoglutarate <=> 3-(Imidazol-4-yl)-2-oxopropyl phosphate + L-Glutamate (R03243, EC 2.6.1.9). Catalysed by histidinol-phosphate aminotransferase: UE46_06865, UE46_13655.
(8) L-Histidinol phosphate => L-Histidinol. L-Histidinol phosphate + H2O <=> L-Histidinol + Orthophosphate (R03013, EC 3.1.3.15). Catalysed by histidinol-phosphatase (PHP family): UE46_13600.
(9) L-Histidinol => L-Histidinal. L-Histidinol + NAD+ <=> L-Histidinal + NADH + H+ (R03012, EC 1.1.1.23). Catalysed by histidinol dehydrogenase: UE46_13620.
(10) L-Histidinal => L-Histidine. L-Histidinal + H2O + NAD+ <=> L-Histidine + NADH + H+ (R01163, EC 1.1.1.23). Catalysed by histidinol dehydrogenase: UE46_13620.

## Reaction sequence 5
(1) Phosphoenolpyruvate + D-Erythrose 4-phosphate => 2-Dehydro-3-deoxy-D-arabino-heptonate 7-phosphate. Phosphoenolpyruvate + D-Erythrose 4-phosphate + H2O <=> 2-Dehydro-3-deoxy-D-arabino-heptonate 7-phosphate + Orthophosphate (R01826, EC 2.5.1.54). Catalysed by 3-deoxy-7-phosphoheptulonate synthase / chorismate mutase: UE46_09980.
(2) 2-Dehydro-3-deoxy-D-arabino-heptonate 7-phosphate => 3-Dehydroquinate. 2-Dehydro-3-deoxy-D-arabino-heptonate 7-phosphate <=> 3-Dehydroquinate + Orthophosphate (R03083, EC 4.2.3.4). Catalysed by 3-dehydroquinate synthase: UE46_06855.
(3) 3-Dehydroquinate => 3-Dehydroshikimate. 3-Dehydroquinate <=> 3-Dehydroshikimate + H2O (R03084, EC 4.2.1.10). Catalysed by 3-dehydroquinate dehydratase I: UE46_01885.
(4) 3-Dehydroshikimate => Shikimate. Shikimate + NADP+ <=> 3-Dehydroshikimate + NADPH + H+ (R02413, EC 1.1.1.25). Catalysed by shikimate dehydrogenase: UE46_09200.
(5) Shikimate => Shikimate 3-phosphate. ATP + Shikimate <=> ADP + Shikimate 3-phosphate (R02412, EC 2.7.1.71). Catalysed by shikimate kinase: UE46_08655.
(6) Shikimate 3-phosphate => 5-O-(1-Carboxyvinyl)-3-phosphoshikimate. Phosphoenolpyruvate + Shikimate 3-phosphate <=> Orthophosphate + 5-O-(1-Carboxyvinyl)-3-phosphoshikimate (R03460, EC 2.5.1.19). Catalysed by 3-phosphoshikimate 1-carboxyvinyltransferase: UE46_06875.
(7) 5-O-(1-Carboxyvinyl)-3-phosphoshikimate => Chorismate. 5-O-(1-Carboxyvinyl)-3-phosphoshikimate <=> Chorismate + Orthophosphate (R01714, EC 4.2.3.5). Catalysed by chorismate synthase: UE46_06850.

## Reaction sequence 6
(1) Chorismate => Anthranilate. Chorismate + Ammonia <=> Anthranilate + Pyruvate + H2O (R00985, EC 4.1.3.27). Catalysed by anthranilate synthase component I: UE46_10170; anthranilate synthase component II: UE46_10165. Alternatively: Chorismate + L-Glutamine <=> Anthranilate + Pyruvate + L-Glutamate (R00986, EC 4.1.3.27). Catalysed by anthranilate synthase component I: UE46_10170; anthranilate synthase component II: UE46_10165.
(2) Anthranilate => N-(5-Phospho-D-ribosyl)anthranilate. N-(5-Phospho-D-ribosyl)anthranilate + Diphosphate <=> Anthranilate + 5-Phospho-alpha-D-ribose 1-diphosphate (R01073, EC 2.4.2.18). Catalysed by anthranilate phosphoribosyltransferase: UE46_10160.
(3) N-(5-Phospho-D-ribosyl)anthranilate <=> 1-(2-Carboxyphenylamino)-1-deoxy-D-ribulose 5-phosphate (R03509, EC 5.3.1.24). Catalysed by phosphoribosylanthranilate isomerase: UE46_10150.
(4) 1-(2-Carboxyphenylamino)-1-deoxy-D-ribulose 5-phosphate => Indoleglycerol phosphate. 1-(2-Carboxyphenylamino)-1-deoxy-D-ribulose 5-phosphate <=> Indoleglycerol phosphate + CO2 + H2O (R03508, EC 4.1.1.48). Catalysed by indole-3-glycerol phosphate synthase: UE46_10155.
(5) Indoleglycerol phosphate => L-Tryptophan. L-Serine + Indoleglycerol phosphate <=> L-Tryptophan + D-Glyceraldehyde 3-phosphate + H2O (R02722, EC 4.2.1.20). Catalysed by tryptophan synthase alpha chain: UE46_10140; tryptophan synthase beta chain: UE46_10145.

## Reaction sequence 7
(1) Glycerone phosphate <=> D-Glyceraldehyde 3-phosphate. D-Glyceraldehyde 3-phosphate <=> Glycerone phosphate (R01015, EC 5.3.1.1). Catalysed by triosephosphate isomerase (TIM): tpiA (UE46_03255).
(2) D-Glyceraldehyde 3-phosphate <=> 3-Phospho-D-glyceroyl phosphate. D-Glyceraldehyde 3-phosphate + Orthophosphate + NAD+ <=> 3-Phospho-D-glyceroyl phosphate + NADH + H+ (R01061, EC 1.2.1.12). Catalysed by glyceraldehyde 3-phosphate dehydrogenase (phosphorylating): UE46_03245.
(3) 3-Phospho-D-glyceroyl phosphate <=> 3-Phospho-D-glycerate. ATP + 3-Phospho-D-glycerate <=> ADP + 3-Phospho-D-glyceroyl phosphate (R01512, EC 2.7.2.3). Catalysed by phosphoglycerate kinase: UE46_03250.
(4) 3-Phospho-D-glycerate <=> 2-Phospho-D-glycerate. 2-Phospho-D-glycerate <=> 3-Phospho-D-glycerate (R01518, EC 5.4.2.11, 5.4.2.12). Catalysed by 2,3-bisphosphoglycerate-dependent phosphoglycerate mutase: gpmA (UE46_13075); 2,3-bisphosphoglycerate-independent phosphoglycerate mutase: UE46_03260.
(5) 2-Phospho-D-glycerate <=> Phosphoenolpyruvate. 2-Phospho-D-glycerate <=> Phosphoenolpyruvate + H2O (R00658, EC 4.2.1.11). Catalysed by enolase 1/2/3: eno (UE46_03265).
(6) Phosphoenolpyruvate => Pyruvate. ATP + Pyruvate <=> ADP + Phosphoenolpyruvate (R00200, EC 2.7.1.40). Catalysed by pyruvate kinase: UE46_09680.

## Reaction sequence 8
(1) L-Glutamate => N-Acetyl-L-glutamate. Acetyl-CoA + L-Glutamate <=> CoA + N-Acetyl-L-glutamate (R00259, EC 2.3.1.1). Catalysed by glutamate N-acetyltransferase / amino-acid N-acetyltransferase: UE46_09925.
(2) N-Acetyl-L-glutamate => N-Acetyl-L-glutamate 5-phosphate. ATP + N-Acetyl-L-glutamate <=> ADP + N-Acetyl-L-glutamate 5-phosphate (R02649, EC 2.7.2.8). Catalysed by acetylglutamate kinase: UE46_09920.
(3) N-Acetyl-L-glutamate 5-phosphate => N-Acetyl-L-glutamate 5-semialdehyde. N-Acetyl-L-glutamate 5-semialdehyde + Orthophosphate + NADP+ <=> N-Acetyl-L-glutamate 5-phosphate + NADPH + H+ (R03443, EC 1.2.1.38). Catalysed by N-acetyl-gamma-glutamyl-phosphate reductase: UE46_09930.
(4) N-Acetyl-L-glutamate 5-semialdehyde => N-Acetylornithine. N-Acetylornithine + 2-Oxoglutarate <=> N-Acetyl-L-glutamate 5-semialdehyde + L-Glutamate (R02283, EC 2.6.1.11). Catalysed by acetylornithine/N-succinyldiaminopimelate aminotransferase: argD (UE46_09915).
(5) N-Acetylornithine => L-Ornithine. N-Acetylornithine + L-Glutamate <=> L-Ornithine + N-Acetyl-L-glutamate (R02282, EC 2.3.1.35). Catalysed by glutamate N-acetyltransferase / amino-acid N-acetyltransferase: UE46_09925.

## Reaction sequence 9
(1) Oxaloacetate + Acetyl-CoA => Citrate. Citrate + CoA <=> Acetyl-CoA + H2O + Oxaloacetate (R00351, EC 2.3.3.5). Catalysed by 2-methylcitrate synthase: UE46_09665.
(2) Citrate => Isocitrate. Citrate <=> cis-Aconitate + H2O (R01325, EC 4.2.1.3). Catalysed by aconitate hydratase A / 2-methylisocitrate dehydratase: UE46_08185. Then: Isocitrate <=> cis-Aconitate + H2O (R01900, EC 4.2.1.3). Catalysed by aconitate hydratase A / 2-methylisocitrate dehydratase: UE46_08185. Alternatively: Citrate <=> Isocitrate (R01324, EC 4.2.1.3). Catalysed by aconitate hydratase A / 2-methylisocitrate dehydratase: UE46_08185.
(3) Isocitrate => 2-Oxoglutarate. Isocitrate + NADP+ <=> Oxalosuccinate + NADPH + H+ (R01899, EC 1.1.1.42). Catalysed by isocitrate dehydrogenase: UE46_09660. Then: Oxalosuccinate <=> 2-Oxoglutarate + CO2 (R00268, EC 1.1.1.42). Catalysed by isocitrate dehydrogenase: UE46_09660. Alternatively: Isocitrate + NADP+ <=> 2-Oxoglutarate + CO2 + NADPH + H+ (R00267, EC 1.1.1.42). Catalysed by isocitrate dehydrogenase: UE46_09660.

## Reaction sequence 10
(1) L-Glutamate => L-Glutamyl 5-phosphate. ATP + L-Glutamate <=> ADP + L-Glutamyl 5-phosphate (R00239, EC 2.7.2.11). Catalysed by glutamate 5-kinase: UE46_07900.
(2) L-Glutamyl 5-phosphate => L-Glutamate 5-semialdehyde. L-Glutamate 5-semialdehyde + Orthophosphate + NADP+ <=> L-Glutamyl 5-phosphate + NADPH + H+ (R03313, EC 1.2.1.41). Catalysed by glutamate-5-semialdehyde dehydrogenase: proA (UE46_07895).
(3) L-Glutamate 5-semialdehyde => (S)-1-Pyrroline-5-carboxylate. L-Glutamate 5-semialdehyde <=> (S)-1-Pyrroline-5-carboxylate + H2O (R03314). Non-enzymatic.
(4) (S)-1-Pyrroline-5-carboxylate => L-Proline. L-Proline + NADP+ <=> (S)-1-Pyrroline-5-carboxylate + NADPH + H+ (R01251, EC 1.5.1.2). Catalysed by pyrroline-5-carboxylate reductase: UE46_08420.

## Reaction sequence 11
(1) Carbamoyl phosphate + L-Ornithine => L-Citrulline. Carbamoyl phosphate + L-Ornithine <=> Orthophosphate + L-Citrulline (R01398, EC 2.1.3.3). Catalysed by ornithine carbamoyltransferase: UE46_09910.
(2) L-Citrulline + L-Aspartate => N-(L-Arginino)succinate. ATP + L-Citrulline + L-Aspartate <=> AMP + Diphosphate + N-(L-Arginino)succinate (R01954, EC 6.3.4.5). Catalysed by argininosuccinate synthase: UE46_12555.
(3) N-(L-Arginino)succinate => L-Arginine + Fumarate. N-(L-Arginino)succinate <=> Fumarate + L-Arginine (R01086, EC 4.3.2.1). Catalysed by argininosuccinate lyase: UE46_12560.

## Reaction sequence 12
(1) L-Serine => O-Acetyl-L-serine. L-Serine + Acetyl-CoA <=> O-Acetyl-L-serine + CoA (R00586, EC 2.3.1.30). Catalysed by serine O-acetyltransferase: UE46_01560.
(2) O-Acetyl-L-serine + Hydrogen sulfide => L-Cysteine. O-Acetyl-L-serine + Hydrogen sulfide <=> L-Cysteine + Acetate (R00897, EC 2.5.1.47). Catalysed by cysteine synthase: UE46_01365.

## Reaction sequence 13 (genes listed for only part of it)
(1) L-Aspartate => 4-Phospho-L-aspartate. Reaction R00480 (UE46_04675, UE46_07800, UE46_08880), as in step 1 of reaction sequence 2.
(2) 4-Phospho-L-aspartate => L-Aspartate 4-semialdehyde. Reaction R02291 (UE46_08885), as in step 2 of reaction sequence 2.
(3) L-Aspartate 4-semialdehyde => (2S,4S)-4-Hydroxy-2,3,4,5-tetrahydrodipicolinate. Reaction R10147 (UE46_08875), as in step 3 of reaction sequence 2.
(4) (2S,4S)-4-Hydroxy-2,3,4,5-tetrahydrodipicolinate => 2,3,4,5-Tetrahydrodipicolinate. Reaction R04198 (UE46_06965), as in step 4 of reaction sequence 2. Alternatively: Reaction R04199 (UE46_06965), as in step 4 of reaction sequence 2.
(5) 2,3,4,5-Tetrahydrodipicolinate => N-Succinyl-2-L-amino-6-oxoheptanedioate. Reaction R04365. No gene is listed for this step.
(6) N-Succinyl-2-L-amino-6-oxoheptanedioate => N-Succinyl-LL-2,6-diaminoheptanedioate. N-Succinyl-LL-2,6-diaminoheptanedioate + 2-Oxoglutarate <=> N-Succinyl-2-L-amino-6-oxoheptanedioate + L-Glutamate (R04475, EC 2.6.1.17). Catalysed by acetylornithine/N-succinyldiaminopimelate aminotransferase: argD.
(7) N-Succinyl-LL-2,6-diaminoheptanedioate => LL-2,6-Diaminoheptanedioate. N-Succinyl-LL-2,6-diaminoheptanedioate + H2O <=> Succinate + LL-2,6-Diaminoheptanedioate (R02734, EC 3.5.1.18). Catalysed by succinyl-diaminopimelate desuccinylase: UE46_10095.
(8) LL-2,6-Diaminoheptanedioate => meso-2,6-Diaminoheptanedioate. Reaction R02735 (UE46_06530), as in step 8 of reaction sequence 2.
(9) meso-2,6-Diaminoheptanedioate => L-Lysine. Reaction R00451 (UE46_06725), as in step 9 of reaction sequence 2.

## Reaction sequence 14 (genes listed for only part of it)
(1) D-Fructose 6-phosphate + D-Glyceraldehyde 3-phosphate <=> D-Erythrose 4-phosphate + D-Xylulose 5-phosphate (R01067, EC 2.2.1.1). Catalysed by transketolase: UE46_02170, UE46_08110, UE46_12265, UE46_12270.
(2) D-Erythrose 4-phosphate + D-Fructose 6-phosphate <=> Sedoheptulose 7-phosphate + D-Glyceraldehyde 3-phosphate. Reaction R08575. No gene is listed for this step.
(3) Sedoheptulose 7-phosphate + D-Glyceraldehyde 3-phosphate <=> D-Ribose 5-phosphate + D-Xylulose 5-phosphate (R01641, EC 2.2.1.1). Catalysed by transketolase: UE46_02170, UE46_08110, UE46_12265, UE46_12270.
(4) D-Xylulose 5-phosphate <=> D-Ribulose 5-phosphate. D-Ribulose 5-phosphate <=> D-Xylulose 5-phosphate (R01529, EC 5.1.3.1). Catalysed by ribulose-phosphate 3-epimerase: UE46_02165, UE46_02175, UE46_07505.
(5) D-Ribulose 5-phosphate <=> D-Ribose 5-phosphate. D-Ribose 5-phosphate <=> D-Ribulose 5-phosphate (R01056, EC 5.3.1.6). Catalysed by ribose 5-phosphate isomerase A: UE46_12210; ribose 5-phosphate isomerase B: UE46_02155.

## Reaction sequence 15
(1) Chorismate <=> Prephenate (R01715, EC 5.4.99.5). Catalysed by chorismate mutase: UE46_06860; 3-deoxy-7-phosphoheptulonate synthase / chorismate mutase: UE46_09980.
(2) Prephenate => Phenylpyruvate. Prephenate <=> Phenylpyruvate + H2O + CO2 (R01373, EC 4.2.1.51). Catalysed by prephenate dehydratase: UE46_09505.
(3) Phenylpyruvate => L-Phenylalanine. L-Phenylalanine + 2-Oxoglutarate <=> Phenylpyruvate + L-Glutamate (R00694, EC 2.6.1.1, 2.6.1.9). Catalysed by aspartate aminotransferase: UE46_07020; histidinol-phosphate aminotransferase: UE46_06865, UE46_13655.

## Reaction sequence 16
(1) Chorismate => Prephenate. Reaction R01715 (UE46_06860, UE46_09980), as in step 1 of reaction sequence 15.
(2) Prephenate => 3-(4-Hydroxyphenyl)pyruvate. Prephenate + NAD+ <=> 3-(4-Hydroxyphenyl)pyruvate + CO2 + NADH + H+ (R01728, EC 1.3.1.12). Catalysed by prephenate dehydrogenase: UE46_06870.
(3) 3-(4-Hydroxyphenyl)pyruvate => L-Tyrosine. L-Tyrosine + 2-Oxoglutarate <=> 3-(4-Hydroxyphenyl)pyruvate + L-Glutamate (R00734, EC 2.6.1.1, 2.6.1.9). Catalysed by aspartate aminotransferase: UE46_07020; histidinol-phosphate aminotransferase: UE46_06865, UE46_13655.

## Reaction sequence 17 (genes listed for only part of it)
(1) Pyruvate => (R)-2-Methylmalate. Reaction R07399. No gene is listed for this step.
(2) (R)-2-Methylmalate => 2-Methylmaleate. (R)-2-Methylmalate <=> 2-Methylmaleate + H2O (R03896, EC 4.2.1.35). Catalysed by 3-isopropylmalate/(R)-2-methylmalate dehydratase large subunit: UE46_06560; 3-isopropylmalate/(R)-2-methylmalate dehydratase small subunit: leuD (UE46_06555).
(3) 2-Methylmaleate => D-erythro-3-Methylmalate. 2-Methylmaleate + H2O <=> D-erythro-3-Methylmalate (R03898, EC 4.2.1.35). Catalysed by 3-isopropylmalate/(R)-2-methylmalate dehydratase large subunit: UE46_06560; 3-isopropylmalate/(R)-2-methylmalate dehydratase small subunit: leuD.
(4) D-erythro-3-Methylmalate => 2-Oxobutanoate. 2-Oxobutanoate + CO2 + NADH + H+ <=> D-erythro-3-Methylmalate + NAD+ (R00994, EC 1.1.1.85). Catalysed by 3-isopropylmalate dehydrogenase: UE46_06565.

## Reaction sequence 18 (genes listed for only part of it)
(1) L-Methionine => S-Adenosyl-L-methionine. Orthophosphate + Diphosphate + S-Adenosyl-L-methionine <=> ATP + L-Methionine + H2O (R00177, EC 2.5.1.6). Catalysed by S-adenosylmethionine synthetase: UE46_10260.
(2) S-Adenosyl-L-methionine => S-Adenosyl-L-homocysteine. Reaction R10404. No gene is listed for this step.
(3) S-Adenosyl-L-homocysteine => S-Ribosyl-L-homocysteine. S-Adenosyl-L-homocysteine + H2O <=> S-Ribosyl-L-homocysteine + Adenine (R00194, EC 3.2.2.9). Catalysed by adenosylhomocysteine nucleosidase: UE46_09220.
(4) S-Ribosyl-L-homocysteine => L-Homocysteine. S-Ribosyl-L-homocysteine <=> (S)-4,5-Dihydroxypentane-2,3-dione + L-Homocysteine (R01291, EC 4.4.1.21). Catalysed by S-ribosylhomocysteine lyase: UE46_08030.
(5) L-Homocysteine => L-Cystathionine. Reaction R10305. No gene is listed for this step.
(6) L-Cystathionine => L-Cysteine. Reaction R01001. No gene is listed for this step.

## Reaction sequence 19 (genes listed for only part of it)
(1) 3-Phospho-D-glycerate <=> 3-Phosphonooxypyruvate. 3-Phospho-D-glycerate + NAD+ <=> 3-Phosphonooxypyruvate + NADH + H+ (R01513, EC 1.1.1.95). Catalysed by D-3-phosphoglycerate dehydrogenase / 2-oxoglutarate reductase: UE46_16095.
(2) 3-Phosphonooxypyruvate <=> O-Phospho-L-serine. O-Phospho-L-serine + 2-Oxoglutarate <=> 3-Phosphonooxypyruvate + L-Glutamate (R04173, EC 2.6.1.52). Catalysed by phosphoserine aminotransferase: UE46_16100.
(3) O-Phospho-L-serine => L-Serine. Reaction R00582. No gene is listed for this step.

## Further reactions
* L-Threonine => 2-Oxobutanoate. L-Threonine <=> 2-Oxobutanoate + Ammonia (R00996, EC 4.3.1.19). Catalysed by threonine dehydratase: UE46_03360, UE46_06550.
* L-Arginine => L-Ornithine + Urea. L-Arginine + H2O <=> L-Ornithine + Urea (R00551, EC 3.5.3.1). Catalysed by arginase: UE46_12470.
* O-Phospho-L-homoserine => L-Threonine. O-Phospho-L-homoserine + H2O <=> L-Threonine + Orthophosphate (R01466, EC 4.2.3.1). Catalysed by threonine synthase: UE46_02400.
* D-Fructose 6-phosphate <=> D-Fructose 1,6-bisphosphate. ATP + D-Fructose 6-phosphate <=> ADP + D-Fructose 1,6-bisphosphate (R00756, EC 2.7.1.11). Catalysed by 6-phosphofructokinase 1: UE46_09685.
* L-Arogenate => L-Phenylalanine. L-Arogenate <=> L-Phenylalanine + H2O + CO2 (R00691, EC 4.2.1.51). Catalysed by prephenate dehydratase: UE46_09505.
* D-Ribose 5-phosphate => 5-Phospho-alpha-D-ribose 1-diphosphate. ATP + D-Ribose 5-phosphate <=> AMP + 5-Phospho-alpha-D-ribose 1-diphosphate (R01049, EC 2.7.6.1). Catalysed by ribose-phosphate pyrophosphokinase: UE46_14620.
* Pyruvate => Oxaloacetate. ATP + Pyruvate + HCO3- <=> ADP + Orthophosphate + Oxaloacetate (R00344, EC 6.4.1.1). Catalysed by pyruvate carboxylase: UE46_11805.
* 3-Methyl-2-oxobutanoic acid => alpha-Isopropylmalate. alpha-Isopropylmalate + CoA <=> Acetyl-CoA + 3-Methyl-2-oxobutanoic acid + H2O (R01213, EC 2.3.3.13). Catalysed by 2-isopropylmalate synthase: UE46_06570.
* alpha-Isopropylmalate => (2R,3S)-3-Isopropylmalate. (2R,3S)-3-Isopropylmalate <=> alpha-Isopropylmalate (R10170, EC 4.2.1.33). Catalysed by 3-isopropylmalate/(R)-2-methylmalate dehydratase large subunit: UE46_06560; 3-isopropylmalate/(R)-2-methylmalate dehydratase small subunit: leuD.
* (2R,3S)-3-Isopropylmalate => 4-Methyl-2-oxopentanoate. (2R,3S)-3-Isopropylmalate + NAD+ <=> 4-Methyl-2-oxopentanoate + CO2 + NADH + H+ (R10052, EC 1.1.1.85). Catalysed by 3-isopropylmalate dehydrogenase: UE46_06565.
* L-Aspartate <=> Oxaloacetate. L-Aspartate + 2-Oxoglutarate <=> Oxaloacetate + L-Glutamate (R00355, EC 2.6.1.1). Catalysed by aspartate aminotransferase: UE46_07020.
* L-Aspartate => L-Asparagine. ATP + L-Aspartate + L-Glutamine + H2O <=> AMP + Diphosphate + L-Asparagine + L-Glutamate (R00578, EC 6.3.5.4). Catalysed by asparagine synthase (glutamine-hydrolysing): UE46_10250, UE46_15870.
* L-Glutamate => L-Glutamine. ATP + L-Glutamate + Ammonia <=> ADP + Orthophosphate + L-Glutamine (R00253, EC 6.3.1.2). Catalysed by glutamine synthetase: UE46_08085.
* L-Glutamine => L-Glutamate. 2 L-Glutamate + NADP+ <=> L-Glutamine + 2-Oxoglutarate + NADPH + H+ (R00114, EC 1.4.1.13). Catalysed by glutamate synthase (NADPH) large chain: UE46_10735; glutamate synthase (NADPH) small chain: UE46_10730.
* Glycine <=> L-Serine. 5,10-Methylenetetrahydrofolate + Glycine + H2O <=> Tetrahydrofolate + L-Serine (R00945, EC 2.1.2.1). Catalysed by glycine hydroxymethyltransferase: UE46_02440.
* L-Serine => Pyruvate. L-Serine <=> Pyruvate + Ammonia (R00220, EC 4.3.1.17, 4.3.1.19). Catalysed by L-serine dehydratase: UE46_07545, UE46_07550; threonine dehydratase: UE46_03360, UE46_06550.
* (S)-1-Pyrroline-5-carboxylate => L-Proline. L-Proline + NAD+ <=> (S)-1-Pyrroline-5-carboxylate + NADH + H+ (R01248, EC 1.5.1.2). Catalysed by pyrroline-5-carboxylate reductase: UE46_08420.
* O-Phospho-L-serine => L-Cysteine. O-Phospho-L-serine + Hydrogen sulfide <=> L-Cysteine + Orthophosphate (R07274, EC 2.5.1.47). Catalysed by cysteine synthase: UE46_01365.
* L-Histidinol => L-Histidine. L-Histidinol + 2 NAD+ + H2O <=> L-Histidine + 2 NADH + 2 H+ (R01158, EC 1.1.1.23). Catalysed by histidinol dehydrogenase: UE46_13620.
* L-Leucine <=> 4-Methyl-2-oxopentanoate. L-Leucine + 2-Oxoglutarate <=> 4-Methyl-2-oxopentanoate + L-Glutamate (R01090, EC 2.6.1.42). Catalysed by branched-chain amino acid aminotransferase: UE46_05615.

The pathway described above: Biosynthesis of amino acids - Paenilisteria weihenstephanensis
KEGG pathway lwi01230
Class: Pathway map

## Modules complete in this genome
* Valine/isoleucine biosynthesis, pyruvate => valine / 2-oxobutanoate => isoleucine (M00019)
* Cysteine biosynthesis, serine => cysteine (M00021)
* Shikimate pathway, phosphoenolpyruvate + erythrose-4P => chorismate (M00022)
* Tryptophan biosynthesis, chorismate => tryptophan (M00023)
* Histidine biosynthesis, PRPP => histidine (M00026)
* Ornithine biosynthesis, glutamate => ornithine (M00028)
* Citrate cycle, first carbon oxidation, oxaloacetate => 2-oxoglutarate (M00010)
* Glycolysis, core module involving three-carbon compounds (M00002)
* PRPP biosynthesis, ribose-5P => PRPP (M00005)
* Lysine biosynthesis, acetyl-DAP pathway, aspartate => lysine (M00525)
* Proline biosynthesis, glutamate => proline (M00015)
* Methionine biosynthesis, aspartate => homoserine => methionine (M00017)
* Threonine biosynthesis, aspartate => homoserine => threonine (M00018)
* Isoleucine biosynthesis, threonine => 2-oxobutanoate => isoleucine (M00570)
* Leucine biosynthesis, 2-oxoisovalerate => 2-oxoisocaproate (M00432)
* Arginine biosynthesis, ornithine => arginine (M00844)
